# Cardiolipin Biosynthesis CL(a-13:0/i-12:0/i-14:0/i-16:0)[rac] (SMP0375635)

Organism: Homo sapiens
Category: Metabolite Pathway / Metabolic

## Summary
Cardiolipin (CL) is an important component of the inner mitochondrial membrane where it constitutes about 20% of the total lipid composition. It is essential for the optimal function of numerous enzymes that are involved in mitochondrial energy metabolism (Wikipedia). Cardiolipin biosynthesis occurs mainly in the mitochondria, but there also exists an alternative synthesis route for CDP-diacylglycerol that takes place in the endoplasmic reticulum. This second route may supplement this pathway. All membrane-localized enzymes are coloured dark green in the image. First, dihydroxyacetone phosphate (or glycerone phosphate) from glycolysis is used by the cytosolic enzyme glycerol-3-phosphate dehydrogenase [NAD(+)] to synthesize sn-glycerol 3-phosphate. Second, the mitochondrial outer membrane enzyme glycerol-3-phosphate acyltransferase esterifies an acyl-group to the sn-1 position of sn-glycerol 3-phosphate to form 1-acyl-sn-glycerol 3-phosphate (lysophosphatidic acid or LPA). Third, the enzyme 1-acyl-sn-glycerol-3-phosphate acyltransferase converts LPA into phosphatidic acid (PA or 1,2-diacyl-sn-glycerol 3-phosphate) by esterifying an acyl-group to the sn-2 position of the glycerol backbone. PA is then transferred to the inner mitochondrial membrane to continue cardiolipin synthesis. Fourth, magnesium-dependent phosphatidate cytidylyltransferase catalyzes the conversion of PA into CDP-diacylglycerol. Fifth, CDP-diacylglycerol--glycerol-3-phosphate 3-phosphatidyltransferase synthesizes phosphatidylglycerophosphate (PGP). Sixth, phosphatidylglycerophosphatase and protein-tyrosine phosphatase dephosphorylates PGP to form phosphatidylglycerol (PG). Last, cardiolipin synthase catalyzes the synthesis of cardiolipin by transferring a phosphatidyl group from a second CDP-diacylglycerol to PG. It requires a divalent metal cation cofactor.

## References
PMID 16678169, PMID 21173190, PMID 22409430, PMID 16460752, PMID 24549054, PMID 7772607, PMID 14702039, PMID 17974005